One subsystem of 1624.699 (emmamglass/ProbioticsAndWomensHealth), a genome-scale metabolic model of Ligilactobacillus salivarius: 3 reactions and 5 genes.
The model file names no subsystems; reactions are grouped by the subsystem or pathway that their identifiers have in BiGG, VMH, KEGG or MetaCyc, so a group may be only a fragment of its pathway.
Identifiers like lsl:LSL_0376 are KEGG genes, often of other species, which seem to stand in for this genome's matching genes.

1. R06099, EC 3.2.1.23
   LacCer + H2O ⇌ alpha-D-Galactose + Glucocerebroside  (cytosol)
   Genes: lsl:LSL_0376 or lrs:PX52LOC_03356

2. Digalactosylceramide galactohydrolase, EC 3.2.1.22
   Digalactosylceramide + H2O ⇌ Cerebroside + beta D-Galactose  (cytosol)
   Genes: lsj:LSJ_0369 or lsl:LSL_1010

3. Sulfatide sulfohydrolase, EC 3.1.6.1, 3.1.6.8
   Sulfatide + H2O ⇌ Sulfate + H+ + Cerebroside  (cytosol)
   Genes: vir:X953_15095

Subsystem: Sphingolipid metabolism